KBase model GCF_000196275.1: Reactions with no subsystem (part 1 of 2)
Organism: Deinococcus geothermalis DSM 11300
199 reactions and 173 genes.

1. FACOAL160(ISO), EC 6.2.1.3
   ATP + CoA + fa6 → PPi + AMP + fa6coa  (cytosol)
   Genes: DGEO_RS02375 and DGEO_RS08045

2. isohexadecanoyl-1-acylglycerol-3-phosphate O-acyltransferase, EC 2.3.1.51
   fa6coa + 1-isohexadecanoyl-sn-glycerol 3-phosphate → CoA + H+ + 1,2-diisohexadecanoyl-sn-glycerol 3-phosphate  (cytosol)
   Genes: DGEO_RS02715 and DGEO_RS13910

3. isohexadecanoyl-phosphatidate cytidylyltransferase, EC 2.7.7.41
   CTP + 1,2-diisohexadecanoyl-sn-glycerol 3-phosphate ⇌ PPi + H+ + CDP-1,2-diisohexadecanoylglycerol  (cytosol)
   Genes: DGEO_RS07930

4. isohexadecanoyl-Diacylglycerol kinase, EC 2.7.1.107
   ATP + 1,2-Diisohexadecanoyl-sn-glycerol ⇌ ADP + 1,2-diisohexadecanoyl-sn-glycerol 3-phosphate  (cytosol)
   Genes: DGEO_RS09045

5. isohexadecanoyl-glycerol-3-phosphate O-acyltransferase, EC 2.3.1.15
   Glycerol-3-phosphate + fa6coa → CoA + 1-isohexadecanoyl-sn-glycerol 3-phosphate  (cytosol)
   Genes: DGEO_RS11930 and DGEO_RS11685

6. 14-methyl-pentadecanoyl-ACP:[acyl-carrier-protein] transferase, EC 2.3.1.0
   CoA + 2 H+ + 14-methyl-pentadecanoyl-ACP ⇌ fa6coa + ACP  (cytosol)
   Genes: DGEO_RS04840

7. [Acyl-carrier-protein] acetyltransferase
   CoA + Myristoyl-ACP ⇌ Myristoyl-CoA + ACP  (cytosol)
   Genes: DGEO_RS04840

8. myristoyl-glycerol-3-phosphate O-acyltransferase, EC 2.3.1.15
   Glycerol-3-phosphate + Myristoyl-CoA → CoA + 1-tetradecanoyl-sn-glycerol 3-phosphate  (cytosol)
   Genes: DGEO_RS11930 and DGEO_RS11685

9. myristoyl-1-acylglycerol-3-phosphate O-acyltransferase, EC 2.3.1.51
   H+ + Myristoyl-CoA + 1-tetradecanoyl-sn-glycerol 3-phosphate → CoA + 1,2-ditetradecanoyl-sn-glycerol 3-phosphate  (cytosol)
   Genes: DGEO_RS02715 and DGEO_RS13910

10. stearyl-ACP:[acyl-carrier-protein] transferase, EC 2.3.1.3
   CoA + H+ + Octodecanoyl-ACP ⇌ strcoa + ACP  (cytosol)
   Genes: DGEO_RS04840

11. stearoyl-1-acylglycerol-3-phosphate O-acyltransferase, EC 2.3.1.51
   H+ + strcoa + 1-octadecanoyl-sn-glycerol 3-phosphate → CoA + 1,2-dioctadecanoyl-sn-glycerol 3-phosphate  (cytosol)
   Genes: DGEO_RS02715 and DGEO_RS13910

12. 13-methyl-tetra-decanoyl-ACP:[acyl-carrier-protein] transferase, EC 2.3.1.0
   CoA + 2 H+ + 13-methyl-tetra-decanoyl-ACP ⇌ fa3coa + ACP  (cytosol)
   Genes: DGEO_RS04840

13. isopentadecanoyl-glycerol-3-phosphate O-acyltransferase, EC 2.3.1.15
   Glycerol-3-phosphate + fa3coa → CoA + 1-isopentadecanoyl-sn-glycerol 3-phosphate  (cytosol)
   Genes: DGEO_RS11930 and DGEO_RS11685

14. isopentadecanoyl-1-acylglycerol-3-phosphate O-acyltransferase, EC 2.3.1.51
   fa3coa + 1-isopentadecanoyl-sn-glycerol 3-phosphate → CoA + H+ + 1,2-diisopentadecanoyl-sn-glycerol 3-phosphate  (cytosol)
   Genes: DGEO_RS02715 and DGEO_RS13910

15. isopentadecanoyl-Diacylglycerol kinase, EC 2.7.1.107
   ATP + 1,2-Diisopentadecanoyl-sn-glycerol ⇌ ADP + 1,2-diisopentadecanoyl-sn-glycerol 3-phosphate  (cytosol)
   Genes: DGEO_RS09045

16. isopentadecanoyl-phosphatidate cytidylyltransferase, EC 2.7.7.41
   CTP + 1,2-diisopentadecanoyl-sn-glycerol 3-phosphate ⇌ PPi + H+ + CDP-1,2-diisopentadecanoylglycerol  (cytosol)
   Genes: DGEO_RS07930

17. 2-methylbutanoyl-CoA:[acyl-carrier-protein] transferase, EC 2.3.1.0
   2-Methylbutyryl-CoA + ACP ⇌ CoA + H+ + 2-methylbutyryl-ACP  (cytosol)
   Genes: DGEO_RS04840

18. 4-methyl-3-oxo-hexanoyl-ACP:malonyl-[acyl-carrier-protein] C-acyltransferase (decarboxylating), EC 2.3.1.0
   Malonyl-acyl-carrierprotein- + 2-methylbutyryl-ACP → CO2 + ACP + 4-methyl-3-oxo-hexanoyl-ACP  (cytosol)
   Genes: DGEO_RS04855 and DGEO_RS04835

19. 2-methylpropionyl-CoA:[acyl-carrier-protein] transferase, EC 2.3.1.0
   Isobutyryl-CoA + ACP ⇌ CoA + H+ + isobutyryl-ACP  (cytosol)
   Genes: DGEO_RS04840

20. 2-methylpropionyl-ACP:malonyl-[acyl-carrier-protein] C-acyltransferase (decarboxylating), EC 2.3.1.0
   Malonyl-acyl-carrierprotein- + isobutyryl-ACP → CO2 + ACP + 4-methyl-3-oxo-pentanoyl-ACP  (cytosol)
   Genes: DGEO_RS04855 and DGEO_RS04835

21. 14-methyl-hexa-decanoyl-ACP:[acyl-carrier-protein] transferase, EC 2.3.1.0
   CoA + 2 H+ + 14-methyl-hexa-decanoyl-ACP ⇌ fa12coa + ACP  (cytosol)
   Genes: DGEO_RS04840

22. anteisoheptadecanoyl-1-acylglycerol-3-phosphate O-acyltransferase, EC 2.3.1.51
   fa12coa + 1-anteisoheptadecanoyl-sn-glycerol 3-phosphate → CoA + H+ + 1,2-dianteisoheptadecanoyl-sn-glycerol 3-phosphate  (cytosol)
   Genes: DGEO_RS02715 and DGEO_RS13910

23. anteisoheptadecanoyl-Diacylglycerol kinase, EC 2.7.1.107
   ATP + 1,2-Dianteisoheptadecanoyl-sn-glycerol ⇌ ADP + 1,2-dianteisoheptadecanoyl-sn-glycerol 3-phosphate  (cytosol)
   Genes: DGEO_RS09045

24. anteisoheptadecanoyl-phosphatidate cytidylyltransferase, EC 2.7.7.41
   CTP + 1,2-dianteisoheptadecanoyl-sn-glycerol 3-phosphate ⇌ PPi + H+ + CDP-1,2-dianteisoheptadecanoylglycerol  (cytosol)
   Genes: DGEO_RS07930

25. anteisoheptadecanoyl-CDPdiacylglycerol-serine O-phosphatidyltransferase, EC 2.7.8.8
   L-Serine + CDP-1,2-dianteisoheptadecanoylglycerol → CMP + 2 H+ + Dianteisoheptadecanoylphosphatidylserine  (cytosol)

26. anteisoheptadecanoyl-phosphatidylserine decarboxylase, EC 4.1.1.65
   2 H+ + Dianteisoheptadecanoylphosphatidylserine → CO2 + Dianteisoheptadecanoylphosphatidylethanolamine  (cytosol)

27. GramNegativeBiomass auto biomass
   35.5403 H2O + 40.1102 ATP + 0.00309647 NAD + 0.00309647 NADP + 0.00309647 CoA + 0.00309647 FAD + 0.00309647 Pyridoxal phosphate + 0.00309647 S-Adenosyl-L-methionine + 0.219088 L-Glutamate + 0.00309647 Heme + 0.00309647 Mn2+ + 0.50987 Glycine + 0.00309647 Zn2+ + 0.427934 L-Alanine + 0.135407 GTP + 0.285438 L-Lysine + 0.200831 L-Aspartate + 0.00309647 GSH + 0.00309647 Sulfate + 0.246697 L-Arginine + 0.0841036 CTP + 0.219088 L-Glutamine + 0.179456 L-Serine + 0.00309647 TPP + 0.00309647 Cu2+ + 0.127801 L-Methionine + 0.0908319 UTP + 0.00309647 Ca2+ + 0.0472019 L-Tryptophan + 0.154519 L-Phenylalanine + 0.120677 L-Tyrosine + 0.0761465 L-Cysteine + 0.00309647 Tetrahydrofolate + 0.00309647 Cl- + 0.375389 L-Leucine + 0.010732 dATP + 0.00309647 Putrescine + 0.0792636 L-Histidine + 0.184355 L-Proline + 0.200831 L-Asparagine + 0.00309647 Co2+ + 0.352233 L-Valine + 0.211073 L-Threonine + 0.00309647 Calomide + 0.00309647 10-Formyltetrahydrofolate + 0.00309647 K+ + 0.00309647 Riboflavin + 0.0213039 dGTP + 0.00309647 Mg + 0.00309647 Spermidine + 0.241799 L-Isoleucine + 0.00309647 5-Methyltetrahydrofolate + 0.0213039 dCTP + 0.010732 TTP + 0.00309647 Siroheme + 0.0250106 Bactoprenyl diphosphate + 0.00309647 Fe2+ + 0.00309647 fe3 + 0.00309647 ACP + 0.00309647 2-Demethylmenaquinone 8 + 0.0250106 core oligosaccharide lipid A + 0.00309647 Menaquinone 8 + 0.010648 phosphatidylethanolamine dioctadecanoyl + 0.010648 Phosphatidylglycerol dioctadecanoyl + 0.00309647 Ubiquinone-8 + 0.0250106 Peptidoglycan polymer (n subunits) + 0.010648 Diisoheptadecanoylphosphatidylethanolamine + 0.010648 Dianteisoheptadecanoylphosphatidylethanolamine + 0.010648 Diisoheptadecanoylphosphatidylglycerol + 0.010648 Dianteisoheptadecanoylphosphatidylglycerol + 0.010648 Stearoylcardiolipin (B. subtilis) + 0.010648 Isoheptadecanoylcardiolipin (B. subtilis) + 0.010648 Anteisoheptadecanoylcardiolipin (B. subtilis) + Protein biosynthesis + DNA replication + RNA transcription → 40 ADP + 39.9969 Phosphate + 0.48459 PPi + 40 H+ + 0.00309647 Dimethylbenzimidazole + 0.00309647 Cobinamide + Biomass + 0.00309647 apo-ACP + 0.0250106 Peptidoglycan polymer (n-1 subunits)  (cytosol)

28. Peptidoglycan subunit synthesis
   Undecaprenyl-diphospho-N-acetylmuramoyl--N-acetylglucosamine-L-ala-D-glu-meso-2-6-diaminopimeloyl-D-ala-D-ala + Peptidoglycan polymer (n-1 subunits) ⇌ Bactoprenyl diphosphate + Peptidoglycan polymer (n subunits)  (cytosol)
   Genes: DGEO_RS12240 and DGEO_RS08030 and DGEO_RS08035

29. anteisoheptadecanoyl-CDPdiacylglycerol:sn-glycerol-3-phosphate 3-phosphatidyltransferase, EC 2.7.8.5
   Glycerol-3-phosphate + CDP-1,2-dianteisoheptadecanoylglycerol → CMP + Dianteisoheptadecanoylphosphatidylglycerophosphate  (cytosol)

30. anteisoheptadecanoyl-Phosphatidylglycerophosphate phosphohydrolase, EC 3.1.3.27
   H2O + Dianteisoheptadecanoylphosphatidylglycerophosphate → Phosphate + H+ + Dianteisoheptadecanoylphosphatidylglycerol  (cytosol)

31. anteisoheptadecanoyl-cardiolipin synthase
   2 Dianteisoheptadecanoylphosphatidylglycerol → Glycerol + Anteisoheptadecanoylcardiolipin (B. subtilis)  (cytosol)

32. anteisoheptadecanoyl-glycerol-3-phosphate O-acyltransferase, EC 2.3.1.15
   Glycerol-3-phosphate + fa12coa → CoA + 1-anteisoheptadecanoyl-sn-glycerol 3-phosphate  (cytosol)
   Genes: DGEO_RS11930 and DGEO_RS11685

33. 12-methyl-tetra-decanoyl-ACP:[acyl-carrier-protein] transferase, EC 2.3.1.0
   CoA + 2 H+ + 12-methyl-tetra-decanoyl-ACP ⇌ fa4coa + ACP  (cytosol)
   Genes: DGEO_RS04840

34. anteisopentadecanoyl-glycerol-3-phosphate O-acyltransferase, EC 2.3.1.15
   Glycerol-3-phosphate + fa4coa → CoA + 1-anteisopentadecanoyl-sn-glycerol 3-phosphate  (cytosol)
   Genes: DGEO_RS11930 and DGEO_RS11685

35. anteisopentadecanoyl-1-acylglycerol-3-phosphate O-acyltransferase, EC 2.3.1.51
   fa4coa + 1-anteisopentadecanoyl-sn-glycerol 3-phosphate → CoA + H+ + 1,2-dianteisopentadecanoyl-sn-glycerol 3-phosphate  (cytosol)
   Genes: DGEO_RS02715 and DGEO_RS13910

36. anteisopentadecanoyl-phosphatidate cytidylyltransferase, EC 2.7.7.41
   CTP + 1,2-dianteisopentadecanoyl-sn-glycerol 3-phosphate ⇌ PPi + H+ + CDP-1,2-dianteisopentadecanoylglycerol  (cytosol)
   Genes: DGEO_RS07930

37. anteisopentadecanoyl-Diacylglycerol kinase, EC 2.7.1.107
   ATP + 1,2-Dianteisopentadecanoyl-sn-glycerol ⇌ ADP + 1,2-dianteisopentadecanoyl-sn-glycerol 3-phosphate  (cytosol)
   Genes: DGEO_RS09045

38. 12-methyl-tridecanoyl-ACP:[acyl-carrier-protein] transferase, EC 2.3.1.0
   CoA + 2 H+ + 12-methyl-tridecanoyl-ACP ⇌ fa1coa + ACP  (cytosol)
   Genes: DGEO_RS04840

39. isotetradecanoyl-1-acylglycerol-3-phosphate O-acyltransferase, EC 2.3.1.51
   fa1coa + 1-isotetradecanoyl-sn-glycerol 3-phosphate → CoA + H+ + 1,2-diisotetradecanoyl-sn-glycerol 3-phosphate  (cytosol)
   Genes: DGEO_RS02715 and DGEO_RS13910

40. isotetradecanoyl-phosphatidate cytidylyltransferase, EC 2.7.7.41
   CTP + 1,2-diisotetradecanoyl-sn-glycerol 3-phosphate ⇌ PPi + H+ + CDP-1,2-diisotetradecanoylglycerol  (cytosol)
   Genes: DGEO_RS07930

41. isotetradecanoyl-Diacylglycerol kinase, EC 2.7.1.107
   ATP + 1,2-Diisotetradecanoyl-sn-glycerol ⇌ ADP + 1,2-diisotetradecanoyl-sn-glycerol 3-phosphate  (cytosol)
   Genes: DGEO_RS09045

42. isotetradecanoyl-glycerol-3-phosphate O-acyltransferase, EC 2.3.1.15
   Glycerol-3-phosphate + fa1coa → CoA + 1-isotetradecanoyl-sn-glycerol 3-phosphate  (cytosol)
   Genes: DGEO_RS11930 and DGEO_RS11685

43. 15-methyl-hexa-decanoyl-ACP:[acyl-carrier-protein] transferase, EC 2.3.1.0
   CoA + 2 H+ + 15-methyl-hexa-decanoyl-ACP ⇌ fa11coa + ACP  (cytosol)
   Genes: DGEO_RS04840

44. isoheptadecanoyl-glycerol-3-phosphate O-acyltransferase, EC 2.3.1.15
   Glycerol-3-phosphate + fa11coa → CoA + 1-isoheptadecanoyl-sn-glycerol 3-phosphate  (cytosol)
   Genes: DGEO_RS11930 and DGEO_RS11685

45. isoheptadecanoyl-1-acylglycerol-3-phosphate O-acyltransferase, EC 2.3.1.51
   fa11coa + 1-isoheptadecanoyl-sn-glycerol 3-phosphate → CoA + H+ + 1,2-diisoheptadecanoyl-sn-glycerol 3-phosphate  (cytosol)
   Genes: DGEO_RS02715 and DGEO_RS13910

46. isoheptadecanoyl-Diacylglycerol kinase, EC 2.7.1.107
   ATP + 1,2-Diisoheptadecanoyl-sn-glycerol ⇌ ADP + 1,2-diisoheptadecanoyl-sn-glycerol 3-phosphate  (cytosol)
   Genes: DGEO_RS09045

47. isoheptadecanoyl-phosphatidate cytidylyltransferase, EC 2.7.7.41
   CTP + 1,2-diisoheptadecanoyl-sn-glycerol 3-phosphate ⇌ PPi + H+ + CDP-1,2-diisoheptadecanoylglycerol  (cytosol)
   Genes: DGEO_RS07930

48. isoheptadecanoyl-CDPdiacylglycerol:sn-glycerol-3-phosphate 3-phosphatidyltransferase, EC 2.7.8.5
   Glycerol-3-phosphate + CDP-1,2-diisoheptadecanoylglycerol → CMP + Diisoheptadecanoylphosphatidylglycerophosphate  (cytosol)

49. isoheptadecanoyl-Phosphatidylglycerophosphate phosphohydrolase, EC 3.1.3.27
   H2O + Diisoheptadecanoylphosphatidylglycerophosphate → Phosphate + H+ + Diisoheptadecanoylphosphatidylglycerol  (cytosol)

50. isoheptadecanoyl-cardiolipin synthase
   2 Diisoheptadecanoylphosphatidylglycerol → Glycerol + Isoheptadecanoylcardiolipin (B. subtilis)  (cytosol)

51. isoheptadecanoyl-CDPdiacylglycerol-serine O-phosphatidyltransferase, EC 2.7.8.8
   L-Serine + CDP-1,2-diisoheptadecanoylglycerol → CMP + 2 H+ + Diisoheptadecanoylphosphatidylserine  (cytosol)

52. isoheptadecanoyl-phosphatidylserine decarboxylase, EC 4.1.1.65
   2 H+ + Diisoheptadecanoylphosphatidylserine → CO2 + Diisoheptadecanoylphosphatidylethanolamine  (cytosol)

53. 3-methylbutanoyl-CoA:[acyl-carrier-protein] transferase, EC 2.3.1.0
   Isovaleryl-CoA + ACP ⇌ CoA + H+ + isovaleryl-ACP  (cytosol)
   Genes: DGEO_RS04840

54. 3-methylbutanoyl-ACP:malonyl-[acyl-carrier-protein] C-acyltransferase (decarboxylating), EC 2.3.1.0
   Malonyl-acyl-carrierprotein- + isovaleryl-ACP → CO2 + ACP + 5-methyl-3-oxo-hexanoyl-ACP  (cytosol)
   Genes: DGEO_RS04855 and DGEO_RS04835

55. 5-methyl-3-oxo-hexanoyl-ACP:NADP+ oxidoreductase, EC 1.1.1.0
   NADPH + H+ + 5-methyl-3-oxo-hexanoyl-ACP ⇌ NADP + 5-methyl-3-hydroxy-hexanoyl-ACP  (cytosol)
   Genes: DGEO_RS00710 and DGEO_RS12590 and DGEO_RS06800 and DGEO_RS09325 and DGEO_RS00375 and DGEO_RS03140 and DGEO_RS04845

56. 5-methyl-3-hydroxy-hexanoyl-ACP hydro-lyase, EC 4.2.1.0
   5-methyl-3-hydroxy-hexanoyl-ACP → H2O + 5-methyl-trans-hex-2-enoyl-ACP  (cytosol)

57. 5-methyl-trans-hex-2-enoyl-ACP:NAD+ oxidoreductase (A-specific), EC 1.3.1.0
   NADH + H+ + 5-methyl-trans-hex-2-enoyl-ACP → NAD + 5-methyl-hexanoyl-ACP  (cytosol)
   Genes: DGEO_RS03910

58. 5-methyl-hexanoyl-ACP:malonyl-[acyl-carrier-protein] C-acyltransferase (decarboxylating), EC 2.3.1.0
   Malonyl-acyl-carrierprotein- + 5-methyl-hexanoyl-ACP → CO2 + ACP + 7-methyl-3-oxo-octanoyl-ACP  (cytosol)
   Genes: DGEO_RS04855 and DGEO_RS04835

59. 7-methyl-3-oxo-octanoyl-ACP:NADP+ oxidoreductase, EC 1.1.1.0
   NADPH + H+ + 7-methyl-3-oxo-octanoyl-ACP ⇌ NADP + 7-methyl-3-hydroxy-octanoyl-ACP  (cytosol)
   Genes: DGEO_RS00710 and DGEO_RS12590 and DGEO_RS06800 and DGEO_RS09325 and DGEO_RS00375 and DGEO_RS03140 and DGEO_RS04845

60. 7-methyl-3-hydroxy-octanoyl-ACP hydro-lyase, EC 4.2.1.0
   7-methyl-3-hydroxy-octanoyl-ACP → H2O + 7-methyl-trans-oct-2-enoyl-ACP  (cytosol)

61. 7-methyl-trans-oct-2-enoyl-ACP:NAD+ oxidoreductase (A-specific), EC 1.3.1.0
   NADH + H+ + 7-methyl-trans-oct-2-enoyl-ACP → NAD + 7-methyl-octanoyl-ACP  (cytosol)
   Genes: DGEO_RS03910

62. 7-methyl-octanoyl-ACP:malonyl-[acyl-carrier-protein] C-acyltransferase (decarboxylating), EC 2.3.1.0
   Malonyl-acyl-carrierprotein- + 7-methyl-octanoyl-ACP → CO2 + ACP + 9-methyl-3-oxo-decanoyl-ACP  (cytosol)
   Genes: DGEO_RS04855 and DGEO_RS04835

63. 9-methyl-3-oxo-decanoyl-ACP:NADP+ oxidoreductase, EC 1.1.1.0
   NADPH + H+ + 9-methyl-3-oxo-decanoyl-ACP ⇌ NADP + 9-methyl-3-hydroxy-decanoyl-ACP  (cytosol)
   Genes: DGEO_RS00710 and DGEO_RS12590 and DGEO_RS06800 and DGEO_RS09325 and DGEO_RS00375 and DGEO_RS03140 and DGEO_RS04845

64. 9-methyl-3-hydroxy-decanoyl-ACP hydro-lyase, EC 4.2.1.0
   9-methyl-3-hydroxy-decanoyl-ACP → H2O + 9-methyl-trans-dec-2-enoyl-ACP  (cytosol)

65. 9-methyl-trans-dec-2-enoyl-ACP:NAD+ oxidoreductase (A-specific), EC 1.3.1.0
   NADH + H+ + 9-methyl-trans-dec-2-enoyl-ACP → NAD + 9-methyl-decanoyl-ACP  (cytosol)
   Genes: DGEO_RS03910

66. 9-methyl-decanoyl-ACP:malonyl-[acyl-carrier-protein] C-acyltransferase (decarboxylating), EC 2.3.1.0
   Malonyl-acyl-carrierprotein- + 9-methyl-decanoyl-ACP → CO2 + ACP + 11-methyl-3-oxo-dodecanoyl-ACP  (cytosol)
   Genes: DGEO_RS04855 and DGEO_RS04835

67. 11-methyl-3-oxo-dodecanoyl-ACP:NADP+ oxidoreductase, EC 1.1.1.0
   NADPH + H+ + 11-methyl-3-oxo-dodecanoyl-ACP ⇌ NADP + 11-methyl-3-hydroxy-dodecanoyl-ACP  (cytosol)
   Genes: DGEO_RS00710 and DGEO_RS12590 and DGEO_RS06800 and DGEO_RS09325 and DGEO_RS00375 and DGEO_RS03140 and DGEO_RS04845

68. 11-methyl-3-hydroxy-dodecanoyl-ACP hydro-lyase, EC 4.2.1.0
   11-methyl-3-hydroxy-dodecanoyl-ACP → H2O + 11-methyl-trans-dodec-2-enoyl-ACP  (cytosol)

69. 11-methyl-trans-dodec-2-enoyl-ACP:NAD+ oxidoreductase (A-specific), EC 1.3.1.0
   NADH + H+ + 11-methyl-trans-dodec-2-enoyl-ACP → NAD + 11-methyl-dodecanoyl-ACP  (cytosol)
   Genes: DGEO_RS03910

70. 11-methyl-dodecanoyl-ACP:malonyl-[acyl-carrier-protein] C-acyltransferase (decarboxylating), EC 2.3.1.0
   Malonyl-acyl-carrierprotein- + 11-methyl-dodecanoyl-ACP → CO2 + ACP + 13-methyl-3-oxo-tetra-decanoyl-ACP  (cytosol)
   Genes: DGEO_RS04855 and DGEO_RS04835

71. 13-methyl-3-oxo-tetra-decanoyl-ACP:NADP+ oxidoreductase, EC 1.1.1.0
   NADPH + H+ + 13-methyl-3-oxo-tetra-decanoyl-ACP ⇌ NADP + 13-methyl-3-hydroxy-tetra-decanoyl-ACP  (cytosol)
   Genes: DGEO_RS00710 and DGEO_RS12590 and DGEO_RS06800 and DGEO_RS09325 and DGEO_RS00375 and DGEO_RS03140 and DGEO_RS04845

72. 13-methyl-3-hydroxy-tetra-decanoyl-ACP hydro-lyase, EC 4.2.1.0
   13-methyl-3-hydroxy-tetra-decanoyl-ACP → H2O + 13-methyl-trans-tetra-dec-2-enoyl-ACP  (cytosol)

73. 13-methyl-trans-tetra-dec-2-enoyl-ACP:NAD+ oxidoreductase (A-specific), EC 1.3.1.0
   NADH + H+ + 13-methyl-trans-tetra-dec-2-enoyl-ACP → NAD + 13-methyl-tetra-decanoyl-ACP  (cytosol)
   Genes: DGEO_RS03910

74. 13-methyl-tetra-decanoyl-ACP:malonyl-[acyl-carrier-protein] C-acyltransferase (decarboxylating), EC 2.3.1.0
   Malonyl-acyl-carrierprotein- + 13-methyl-tetra-decanoyl-ACP → CO2 + ACP + 15-methyl-3-oxo-hexa-decanoyl-ACP  (cytosol)
   Genes: DGEO_RS04855 and DGEO_RS04835

75. 15-methyl-3-oxo-hexa-decanoyl-ACP:NADP+ oxidoreductase, EC 1.1.1.0
   NADPH + H+ + 15-methyl-3-oxo-hexa-decanoyl-ACP ⇌ NADP + 15-methyl-3-hydroxy-hexa-decanoyl-ACP  (cytosol)
   Genes: DGEO_RS00710 and DGEO_RS12590 and DGEO_RS06800 and DGEO_RS09325 and DGEO_RS00375 and DGEO_RS03140 and DGEO_RS04845

76. 15-methyl-3-hydroxy-hexa-decanoyl-ACP hydro-lyase, EC 4.2.1.0
   15-methyl-3-hydroxy-hexa-decanoyl-ACP → H2O + 15-methyl-trans-hexa-dec-2-enoyl-ACP  (cytosol)

77. 15-methyl-trans-hexa-dec-2-enoyl-ACP:NAD+ oxidoreductase (A-specific), EC 1.3.1.0
   NADH + H+ + 15-methyl-trans-hexa-dec-2-enoyl-ACP → NAD + 15-methyl-hexa-decanoyl-ACP  (cytosol)
   Genes: DGEO_RS03910

78. 4-methyl-3-oxo-pentanoyl-ACP:NADP+ oxidoreductase, EC 1.1.1.0
   NADPH + H+ + 4-methyl-3-oxo-pentanoyl-ACP ⇌ NADP + 4-methyl-3-hydroxy-pentanoyl-ACP  (cytosol)
   Genes: DGEO_RS00710 and DGEO_RS12590 and DGEO_RS06800 and DGEO_RS09325 and DGEO_RS00375 and DGEO_RS03140 and DGEO_RS04845

79. 4-methyl-3-oxo-hexanoyl-ACP:NADP+ oxidoreductase, EC 1.1.1.0
   NADPH + H+ + 4-methyl-3-oxo-hexanoyl-ACP ⇌ NADP + 4-methyl-3-hydroxy-hexanoyl-ACP  (cytosol)
   Genes: DGEO_RS00710 and DGEO_RS12590 and DGEO_RS06800 and DGEO_RS09325 and DGEO_RS00375 and DGEO_RS03140 and DGEO_RS04845

80. 4-methyl-3-hydroxy-hexanoyl-ACP hydro-lyase, EC 4.2.1.0
   4-methyl-3-hydroxy-hexanoyl-ACP → H2O + 4-methyl-trans-hex-2-enoyl-ACP  (cytosol)

81. 4-methyl-trans-hex-2-enoyl-ACP:NAD+ oxidoreductase (A-specific), EC 1.3.1.0
   NADH + H+ + 4-methyl-trans-hex-2-enoyl-ACP → NAD + 4-methyl-hexanoyl-ACP  (cytosol)
   Genes: DGEO_RS03910

82. 4-methyl-hexanoyl-ACP:malonyl-[acyl-carrier-protein] C-acyltransferase (decarboxylating), EC 2.3.1.0
   Malonyl-acyl-carrierprotein- + 4-methyl-hexanoyl-ACP → CO2 + ACP + 6-methyl-3-oxo-octanoyl-ACP  (cytosol)
   Genes: DGEO_RS04855 and DGEO_RS04835

83. 6-methyl-3-oxo-octanoyl-ACP:NADP+ oxidoreductase, EC 1.1.1.0
   NADPH + H+ + 6-methyl-3-oxo-octanoyl-ACP ⇌ NADP + 6-methyl-3-hydroxy-octanoyl-ACP  (cytosol)
   Genes: DGEO_RS00710 and DGEO_RS12590 and DGEO_RS06800 and DGEO_RS09325 and DGEO_RS00375 and DGEO_RS03140 and DGEO_RS04845

84. 6-methyl-3-hydroxy-octanoyl-ACP hydro-lyase, EC 4.2.1.0
   6-methyl-3-hydroxy-octanoyl-ACP → H2O + 6-methyl-trans-oct-2-enoyl-ACP  (cytosol)

85. 6-methyl-trans-oct-2-enoyl-ACP:NAD+ oxidoreductase (A-specific), EC 1.3.1.0
   NADH + H+ + 6-methyl-trans-oct-2-enoyl-ACP → NAD + 6-methyl-octanoyl-ACP  (cytosol)
   Genes: DGEO_RS03910

86. 6-methyl-octanoyl-ACP:malonyl-[acyl-carrier-protein] C-acyltransferase (decarboxylating), EC 2.3.1.0
   Malonyl-acyl-carrierprotein- + 6-methyl-octanoyl-ACP → CO2 + ACP + 8-methyl-3-oxo-decanoyl-ACP  (cytosol)
   Genes: DGEO_RS04855 and DGEO_RS04835

87. 8-methyl-3-oxo-decanoyl-ACP:NADP+ oxidoreductase, EC 1.1.1.0
   NADPH + H+ + 8-methyl-3-oxo-decanoyl-ACP ⇌ NADP + 8-methyl-3-hydroxy-decanoyl-ACP  (cytosol)
   Genes: DGEO_RS00710 and DGEO_RS12590 and DGEO_RS06800 and DGEO_RS09325 and DGEO_RS00375 and DGEO_RS03140 and DGEO_RS04845

88. 8-methyl-3-hydroxy-decanoyl-ACP hydro-lyase, EC 4.2.1.0
   8-methyl-3-hydroxy-decanoyl-ACP → H2O + 8-methyl-trans-dec-2-enoyl-ACP  (cytosol)

89. 8-methyl-trans-dec-2-enoyl-ACP:NAD+ oxidoreductase (A-specific), EC 1.3.1.0
   NADH + H+ + 8-methyl-trans-dec-2-enoyl-ACP → NAD + 8-methyl-decanoyl-ACP  (cytosol)
   Genes: DGEO_RS03910

90. 8-methyl-decanoyl-ACP:malonyl-[acyl-carrier-protein] C-acyltransferase (decarboxylating), EC 2.3.1.0
   Malonyl-acyl-carrierprotein- + 8-methyl-decanoyl-ACP → CO2 + ACP + 10-methyl-3-oxo-dodecanoyl-ACP  (cytosol)
   Genes: DGEO_RS04855 and DGEO_RS04835

91. 10-methyl-3-oxo-dodecanoyl-ACP:NADP+ oxidoreductase, EC 1.1.1.0
   NADPH + H+ + 10-methyl-3-oxo-dodecanoyl-ACP ⇌ NADP + 10-methyl-3-hydroxy-dodecanoyl-ACP  (cytosol)
   Genes: DGEO_RS00710 and DGEO_RS12590 and DGEO_RS06800 and DGEO_RS09325 and DGEO_RS00375 and DGEO_RS03140 and DGEO_RS04845

92. 10-methyl-3-hydroxy-dodecanoyl-ACP hydro-lyase, EC 4.2.1.0
   10-methyl-3-hydroxy-dodecanoyl-ACP → H2O + 10-methyl-trans-dodec-2-enoyl-ACP  (cytosol)

93. 10-methyl-trans-dodec-2-enoyl-ACP:NAD+ oxidoreductase (A-specific), EC 1.3.1.0
   NADH + H+ + 10-methyl-trans-dodec-2-enoyl-ACP → NAD + 10-methyl-dodecanoyl-ACP  (cytosol)
   Genes: DGEO_RS03910

94. 10-methyl-dodecanoyl-ACP:malonyl-[acyl-carrier-protein] C-acyltransferase (decarboxylating), EC 2.3.1.0
   Malonyl-acyl-carrierprotein- + 10-methyl-dodecanoyl-ACP → CO2 + ACP + 12-methyl-3-oxo-tetra-decanoyl-ACP  (cytosol)
   Genes: DGEO_RS04855 and DGEO_RS04835